Nucleotide metabolism in Homo sapiens (part 2 of 2)
Subsystem of ecModel (SysBioChalmers/EnzymeConstrained_humanModels), a genome-scale metabolic model of Homo sapiens. It holds 422 reactions and 138 genes.

reaction | equation | compartment | EC | gene rule | PMID
HMR_8457No1: (No1) | dCDP [nucleus] + UDP [nucleus] + 1.4775e-06 prot_P30085 [extracellular] → dCMP [nucleus] + UTP [nucleus] | several | - | CMPK1 | -
HMR_8459_REVNo1: (reversible) (No1) | ATP [nucleus] + dCMP [nucleus] + 3.8052e-06 prot_P30085 [extracellular] → ADP [nucleus] + dCDP [nucleus] | several | - | CMPK1 | -
HMR_8459No1: (No1) | ADP [nucleus] + dCDP [nucleus] + 1.4775e-06 prot_P30085 [extracellular] → ATP [nucleus] + dCMP [nucleus] | several | - | CMPK1 | -
HMR_8462_REVNo1: (reversible) (No1) | dCMP [nucleus] + GTP [nucleus] + 3.8052e-06 prot_P30085 [extracellular] → dCDP [nucleus] + GDP [nucleus] | several | - | CMPK1 | -
HMR_8462No1: (No1) | dCDP [nucleus] + GDP [nucleus] + 7.3099e-06 prot_P30085 [extracellular] → dCMP [nucleus] + GTP [nucleus] | several | - | CMPK1 | -
HMR_8472No1: (No1) | CDP [nucleus] + dCDP [nucleus] + 1.4775e-06 prot_P30085 [extracellular] → CMP [nucleus] + dCTP [nucleus] | several | - | CMPK1 | -
HMR_7872_REVNo1: (reversible) (No1) | dCTP [nucleus] + UMP [nucleus] + 1.4775e-06 prot_P30085 [extracellular] → dCDP [nucleus] + UDP [nucleus] | several | - | CMPK1 | -
arm_HMR_7891_REV: (reversible) (arm) | ATP + dCDP → pmet_HMR_7891_REV | nucleus | - | NME1-NME2 or NME1 or NME2 | -
HMR_7891_REVNo1: (reversible) (No1) | 1.0522e-06 prot_P15531 [extracellular] + pmet_HMR_7891_REV [nucleus] → ADP [nucleus] + dCTP [nucleus] | several | - | NME1 | -
HMR_8472_REVNo1: (reversible) (No1) | CMP [nucleus] + dCTP [nucleus] + 2.1368e-06 prot_P30085 [extracellular] → CDP [nucleus] + dCDP [nucleus] | several | - | CMPK1 | -
arm_HMR_7885_REV: (reversible) (arm) | ATP + CDP → pmet_HMR_7885_REV | nucleus | - | NME1-NME2 or NME1 or NME2 | -
HMR_7885_REVNo1: (reversible) (No1) | 1.0522e-06 prot_P15531 [extracellular] + pmet_HMR_7885_REV [nucleus] → ADP [nucleus] + CTP [nucleus] | several | - | NME1 | -
HMR_7885_REVNo2: (reversible) (No2) | 1.0522e-06 prot_P22392 [extracellular] + pmet_HMR_7885_REV [nucleus] → ADP [nucleus] + CTP [nucleus] | several | - | NME2 | -
HMR_7891_REVNo2: (reversible) (No2) | 1.0522e-06 prot_P22392 [extracellular] + pmet_HMR_7891_REV [nucleus] → ADP [nucleus] + dCTP [nucleus] | several | - | NME2 | -
HMR_8468_REVNo1: (reversible) (No1) | CMP [nucleus] + UTP [nucleus] + 2.1368e-06 prot_P30085 [extracellular] → CDP [nucleus] + UDP [nucleus] | several | - | CMPK1 | -
HMR_7892_REVNo2: (reversible) (No2) | 1.0522e-06 prot_P22392 [extracellular] + pmet_HMR_7892_REV [nucleus] → ADP [nucleus] + dATP [nucleus] | several | - | NME2 | -
HMR_7868_REVNo1: (reversible) (No1) | GTP [nucleus] + UMP [nucleus] + 1.4775e-06 prot_P30085 [extracellular] → GDP [nucleus] + UDP [nucleus] | several | - | CMPK1 | -
HMR_7876_REVNo1: (reversible) (No1) | ATP [nucleus] + UMP [nucleus] + 1.4775e-06 prot_P30085 [extracellular] → ADP [nucleus] + UDP [nucleus] | several | - | CMPK1 | -
HMR_7892No2: (No2) | 1.9841e-07 prot_P22392 [extracellular] + pmet_HMR_7892 [nucleus] → ATP [nucleus] + dADP [nucleus] | several | - | NME2 | -
HMR_7891No2: (No2) | 1.9841e-07 prot_P22392 [extracellular] + pmet_HMR_7891 [nucleus] → ATP [nucleus] + dCDP [nucleus] | several | - | NME2 | -
arm_HMR_7888_REV: (reversible) (arm) | ATP + dGDP → pmet_HMR_7888_REV | nucleus | - | NME1-NME2 or NME1 or NME2 | -
HMR_7888_REVNo1: (reversible) (No1) | 1.0522e-06 prot_P15531 [extracellular] + pmet_HMR_7888_REV [nucleus] → ADP [nucleus] + dGTP [nucleus] | several | - | NME1 | -
HMR_8449_REVNo1: (reversible) (No1) | CMP [nucleus] + dGTP [nucleus] + 2.1368e-06 prot_P30085 [extracellular] → CDP [nucleus] + dGDP [nucleus] | several | - | CMPK1 | -
HMR_7888_REVNo2: (reversible) (No2) | 1.0522e-06 prot_P22392 [extracellular] + pmet_HMR_7888_REV [nucleus] → ADP [nucleus] + dGTP [nucleus] | several | - | NME2 | -
HMR_7888No2: (No2) | 1.9841e-07 prot_P22392 [extracellular] + pmet_HMR_7888 [nucleus] → ATP [nucleus] + dGDP [nucleus] | several | - | NME2 | -
HMR_7885No2: (No2) | 1.213e-06 prot_P22392 [extracellular] + pmet_HMR_7885 [nucleus] → ATP [nucleus] + CDP [nucleus] | several | - | NME2 | -
HMR_7867No1: (No1) | GDP [cytosol] + UDP [cytosol] + 7.3099e-06 prot_P30085 [extracellular] → GTP [cytosol] + UMP [cytosol] | several | - | CMPK1 | -
HMR_7868No1: (No1) | GDP [nucleus] + UDP [nucleus] + 7.3099e-06 prot_P30085 [extracellular] → GTP [nucleus] + UMP [nucleus] | several | - | CMPK1 | -
HMR_7875No1: (No1) | ADP [mitochondria] + UDP [mitochondria] + 1.4775e-06 prot_Q5EBM0 [extracellular] → ATP [mitochondria] + UMP [mitochondria] | several | - | CMPK2 | -
arm_HMR_7717: (arm) | H2O + UMP → pmet_HMR_7717 | mitochondria | - | NT5C2 or NT5C3A or NT5C or NT5E or NT5C3B or NT5M | -
HMR_7717No1: (No1) | 9.6117e-07 prot_P49902 [extracellular] + pmet_HMR_7717 [mitochondria] → Pi [mitochondria] + uridine [mitochondria] | several | - | NT5C2 | -
HMR_7717No2: (No2) | 9.6117e-07 prot_Q9H0P0 [extracellular] + pmet_HMR_7717 [mitochondria] → Pi [mitochondria] + uridine [mitochondria] | several | - | NT5C3A | -
HMR_7717No3: (No3) | 2.8607e-07 prot_Q8TCD5 [extracellular] + pmet_HMR_7717 [mitochondria] → Pi [mitochondria] + uridine [mitochondria] | several | - | NT5C | -
HMR_7717No4: (No4) | 9.6117e-07 prot_P21589 [extracellular] + pmet_HMR_7717 [mitochondria] → Pi [mitochondria] + uridine [mitochondria] | several | - | NT5E | -
HMR_7717No5: (No5) | 9.6117e-07 prot_Q969T7 [extracellular] + pmet_HMR_7717 [mitochondria] → Pi [mitochondria] + uridine [mitochondria] | several | - | NT5C3B | -
HMR_7717No6: (No6) | 2.8607e-07 prot_Q9NPB1 [extracellular] + pmet_HMR_7717 [mitochondria] → Pi [mitochondria] + uridine [mitochondria] | several | - | NT5M | -
HMR_7875_REVNo1: (reversible) (No1) | ATP [mitochondria] + UMP [mitochondria] + 1.4775e-06 prot_Q5EBM0 [extracellular] → ADP [mitochondria] + UDP [mitochondria] | several | - | CMPK2 | -
HMR_7876No1: (No1) | ADP [nucleus] + UDP [nucleus] + 1.4775e-06 prot_P30085 [extracellular] → ATP [nucleus] + UMP [nucleus] | several | - | CMPK1 | -
arm_HMR_7882: (arm) | ADP + GTP → pmet_HMR_7882 | nucleus | - | NME1-NME2 or NME1 or NME2 | -
HMR_7882No1: (No1) | 5.623e-06 prot_P15531 [extracellular] + pmet_HMR_7882 [nucleus] → ATP [nucleus] + GDP [nucleus] | several | - | NME1 | -
HMR_7882No2: (No2) | 5.623e-06 prot_P22392 [extracellular] + pmet_HMR_7882 [nucleus] → ATP [nucleus] + GDP [nucleus] | several | - | NME2 | -
arm_HMR_8083: (arm) | cGMP + H2O → pmet_HMR_8083 | nucleus | - | PDE4A or PDE8A or PDE8B or PDE4D or PDE1B or IL18BP or PDE5A or PDE6D or PDE9A or PDE4B or PDE7A | -
HMR_8083No1: (No1) | 0.00023343 prot_P27815 [extracellular] + pmet_HMR_8083 [nucleus] → GMP [nucleus] + H+ [nucleus] | several | - | PDE4A | -
HMR_8083No2: (No2) | 0.00023343 prot_O60658 [extracellular] + pmet_HMR_8083 [nucleus] → GMP [nucleus] + H+ [nucleus] | several | - | PDE8A | -
HMR_8083No3: (No3) | 0.00023343 prot_O95263 [extracellular] + pmet_HMR_8083 [nucleus] → GMP [nucleus] + H+ [nucleus] | several | - | PDE8B | -
HMR_8083No4: (No4) | 0.00023343 prot_Q08499 [extracellular] + pmet_HMR_8083 [nucleus] → GMP [nucleus] + H+ [nucleus] | several | - | PDE4D | -
HMR_8083No5: (No5) | 4.1646e-07 prot_Q01064 [extracellular] + pmet_HMR_8083 [nucleus] → GMP [nucleus] + H+ [nucleus] | several | - | PDE1B | -
HMR_8083No6: (No6) | 0.00012626 prot_O95998 [extracellular] + pmet_HMR_8083 [nucleus] → GMP [nucleus] + H+ [nucleus] | several | - | IL18BP | -
HMR_8083No7: (No7) | 0.00012626 prot_O76074 [extracellular] + pmet_HMR_8083 [nucleus] → GMP [nucleus] + H+ [nucleus] | several | - | PDE5A | -
HMR_8083No8: (No8) | 0.00012626 prot_O43924 [extracellular] + pmet_HMR_8083 [nucleus] → GMP [nucleus] + H+ [nucleus] | several | - | PDE6D | -
HMR_8083No9: (No9) | 0.00012626 prot_O76083 [extracellular] + pmet_HMR_8083 [nucleus] → GMP [nucleus] + H+ [nucleus] | several | - | PDE9A | -
HMR_8083No10: (No10) | 0.00023343 prot_Q07343 [extracellular] + pmet_HMR_8083 [nucleus] → GMP [nucleus] + H+ [nucleus] | several | - | PDE4B | -
HMR_8083No11: (No11) | 0.00023343 prot_Q13946 [extracellular] + pmet_HMR_8083 [nucleus] → GMP [nucleus] + H+ [nucleus] | several | - | PDE7A | -
arm_HMR_8085: (arm) | cGMP + H2O → pmet_HMR_8085 | Golgi apparatus | - | PDE4A or PDE8A or PDE8B or PDE4D or PDE1B or IL18BP or PDE5A or PDE6D or PDE9A or PDE4B or PDE7A | -
HMR_8085No1: (No1) | 0.00023343 prot_P27815 [extracellular] + pmet_HMR_8085 [Golgi apparatus] → GMP [Golgi apparatus] + H+ [Golgi apparatus] | several | - | PDE4A | -
HMR_8085No2: (No2) | 0.00023343 prot_O60658 [extracellular] + pmet_HMR_8085 [Golgi apparatus] → GMP [Golgi apparatus] + H+ [Golgi apparatus] | several | - | PDE8A | -
HMR_8085No3: (No3) | 0.00023343 prot_O95263 [extracellular] + pmet_HMR_8085 [Golgi apparatus] → GMP [Golgi apparatus] + H+ [Golgi apparatus] | several | - | PDE8B | -
HMR_8085No4: (No4) | 0.00023343 prot_Q08499 [extracellular] + pmet_HMR_8085 [Golgi apparatus] → GMP [Golgi apparatus] + H+ [Golgi apparatus] | several | - | PDE4D | -
HMR_8085No5: (No5) | 4.1646e-07 prot_Q01064 [extracellular] + pmet_HMR_8085 [Golgi apparatus] → GMP [Golgi apparatus] + H+ [Golgi apparatus] | several | - | PDE1B | -
HMR_8085No6: (No6) | 0.00012626 prot_O95998 [extracellular] + pmet_HMR_8085 [Golgi apparatus] → GMP [Golgi apparatus] + H+ [Golgi apparatus] | several | - | IL18BP | -
HMR_8085No7: (No7) | 0.00012626 prot_O76074 [extracellular] + pmet_HMR_8085 [Golgi apparatus] → GMP [Golgi apparatus] + H+ [Golgi apparatus] | several | - | PDE5A | -
HMR_8085No8: (No8) | 0.00012626 prot_O43924 [extracellular] + pmet_HMR_8085 [Golgi apparatus] → GMP [Golgi apparatus] + H+ [Golgi apparatus] | several | - | PDE6D | -
HMR_8085No9: (No9) | 0.00012626 prot_O76083 [extracellular] + pmet_HMR_8085 [Golgi apparatus] → GMP [Golgi apparatus] + H+ [Golgi apparatus] | several | - | PDE9A | -
HMR_8085No10: (No10) | 0.00023343 prot_Q07343 [extracellular] + pmet_HMR_8085 [Golgi apparatus] → GMP [Golgi apparatus] + H+ [Golgi apparatus] | several | - | PDE4B | -
HMR_8085No11: (No11) | 0.00023343 prot_Q13946 [extracellular] + pmet_HMR_8085 [Golgi apparatus] → GMP [Golgi apparatus] + H+ [Golgi apparatus] | several | - | PDE7A | -
arm_HMR_8087: (arm) | cAMP + H2O → pmet_HMR_8087 | Golgi apparatus | - | PDE4A or PDE8A or PDE8B or PDE4D or PDE1B or IL18BP or PDE5A or PDE6D or PDE9A or PDE4B or PDE7A | -
HMR_8087No1: (No1) | 4.1459e-05 prot_P27815 [extracellular] + pmet_HMR_8087 [Golgi apparatus] → AMP [Golgi apparatus] + H+ [Golgi apparatus] | several | - | PDE4A | -
HMR_8087No2: (No2) | 4.1459e-05 prot_O60658 [extracellular] + pmet_HMR_8087 [Golgi apparatus] → AMP [Golgi apparatus] + H+ [Golgi apparatus] | several | - | PDE8A | -
HMR_8087No3: (No3) | 4.1459e-05 prot_O95263 [extracellular] + pmet_HMR_8087 [Golgi apparatus] → AMP [Golgi apparatus] + H+ [Golgi apparatus] | several | - | PDE8B | -
HMR_8087No4: (No4) | 4.1459e-05 prot_Q08499 [extracellular] + pmet_HMR_8087 [Golgi apparatus] → AMP [Golgi apparatus] + H+ [Golgi apparatus] | several | - | PDE4D | -
HMR_8087No5: (No5) | 4.8991e-07 prot_Q01064 [extracellular] + pmet_HMR_8087 [Golgi apparatus] → AMP [Golgi apparatus] + H+ [Golgi apparatus] | several | - | PDE1B | -
HMR_8087No6: (No6) | 4.1459e-05 prot_O95998 [extracellular] + pmet_HMR_8087 [Golgi apparatus] → AMP [Golgi apparatus] + H+ [Golgi apparatus] | several | - | IL18BP | -
HMR_8087No7: (No7) | 6.3131e-08 prot_O76074 [extracellular] + pmet_HMR_8087 [Golgi apparatus] → AMP [Golgi apparatus] + H+ [Golgi apparatus] | several | - | PDE5A | -
HMR_8087No8: (No8) | 4.1459e-05 prot_O43924 [extracellular] + pmet_HMR_8087 [Golgi apparatus] → AMP [Golgi apparatus] + H+ [Golgi apparatus] | several | - | PDE6D | -
HMR_8087No9: (No9) | 6.3131e-08 prot_O76083 [extracellular] + pmet_HMR_8087 [Golgi apparatus] → AMP [Golgi apparatus] + H+ [Golgi apparatus] | several | - | PDE9A | -
HMR_8087No10: (No10) | 4.1459e-05 prot_Q07343 [extracellular] + pmet_HMR_8087 [Golgi apparatus] → AMP [Golgi apparatus] + H+ [Golgi apparatus] | several | - | PDE4B | -
HMR_8087No11: (No11) | 4.1459e-05 prot_Q13946 [extracellular] + pmet_HMR_8087 [Golgi apparatus] → AMP [Golgi apparatus] + H+ [Golgi apparatus] | several | - | PDE7A | -
arm_HMR_8443: (arm) | ADP-glucose + H2O → pmet_HMR_8443 | cytosol | - | NUDT5 or ADPRM or NUDT9 | -
HMR_8443No1: (No1) | 1.9984e-06 prot_Q9UKK9 [extracellular] + pmet_HMR_8443 [cytosol] → AMP [cytosol] + glucose-1-phosphate [cytosol] + 2 H+ [cytosol] | several | - | NUDT5 | -
HMR_8443No2: (No2) | 1.298e-06 prot_Q3LIE5 [extracellular] + pmet_HMR_8443 [cytosol] → AMP [cytosol] + glucose-1-phosphate [cytosol] + 2 H+ [cytosol] | several | - | ADPRM | -
HMR_8443No3: (No3) | 3.0525e-05 prot_Q9BW91 [extracellular] + pmet_HMR_8443 [cytosol] → AMP [cytosol] + glucose-1-phosphate [cytosol] + 2 H+ [cytosol] | several | - | NUDT9 | -
arm_HMR_8444: (arm) | ADP-mannose + H2O → pmet_HMR_8444 | cytosol | - | NUDT5 or ADPRM or NUDT9 | -
HMR_8444No1: (No1) | 2.8345e-06 prot_Q9UKK9 [extracellular] + pmet_HMR_8444 [cytosol] → AMP [cytosol] + 2 H+ [cytosol] + mannose-1-phosphate [cytosol] | several | - | NUDT5 | -
HMR_8444No2: (No2) | 1.1574e-06 prot_Q3LIE5 [extracellular] + pmet_HMR_8444 [cytosol] → AMP [cytosol] + 2 H+ [cytosol] + mannose-1-phosphate [cytosol] | several | - | ADPRM | -
HMR_8444No3: (No3) | 4.6296e-06 prot_Q9BW91 [extracellular] + pmet_HMR_8444 [cytosol] → AMP [cytosol] + 2 H+ [cytosol] + mannose-1-phosphate [cytosol] | several | - | NUDT9 | -
arm_HMR_8474: (arm) | ATP + 2 H2O → pmet_HMR_8474 | extracellular | - | ENTPD2 or ENTPD1 or CANT1 or ENTPD5 or ENTPD4 or ENTPD6 | -
HMR_8474No1: (No1) | 0.0011574 prot_Q9Y5L3 + pmet_HMR_8474 → AMP + 2 H+ + 2 Pi | extracellular | - | ENTPD2 | -
HMR_8474No2: (No2) | 3.23e-07 prot_P49961 + pmet_HMR_8474 → AMP + 2 H+ + 2 Pi | extracellular | - | ENTPD1 | -
HMR_8474No3: (No3) | 1.1671e-06 prot_Q8WVQ1 + pmet_HMR_8474 → AMP + 2 H+ + 2 Pi | extracellular | - | CANT1 | -
HMR_8474No4: (No4) | 7.2527e-08 prot_O75356 + pmet_HMR_8474 → AMP + 2 H+ + 2 Pi | extracellular | - | ENTPD5 | -
HMR_8474No5: (No5) | 1.1671e-06 prot_Q9Y227 + pmet_HMR_8474 → AMP + 2 H+ + 2 Pi | extracellular | - | ENTPD4 | -
HMR_8474No6: (No6) | 1.1671e-06 prot_O75354 + pmet_HMR_8474 → AMP + 2 H+ + 2 Pi | extracellular | - | ENTPD6 | -
arm_HMR_8482: (arm) | H+ + NADPH + oxidized thioredoxin → pmet_HMR_8482 | mitochondria | - | TXNRD2 or TXNRD1 | -
HMR_8482No1: (No1) | 8.3417e-06 prot_Q9NNW7 [extracellular] + pmet_HMR_8482 [mitochondria] → NADP+ [mitochondria] + thioredoxin [mitochondria] | several | - | TXNRD2 | -
HMR_8482No2: (No2) | 8.3417e-06 prot_Q16881 [extracellular] + pmet_HMR_8482 [mitochondria] → NADP+ [mitochondria] + thioredoxin [mitochondria] | several | - | TXNRD1 | -
arm_HMR_8485: (arm) | H2O + UDP → pmet_HMR_8485 | Golgi apparatus | - | CANT1 or ENTPD4 or ENTPD6 | -
HMR_8485No1: (No1) | 1.1671e-06 prot_Q8WVQ1 [extracellular] + pmet_HMR_8485 [Golgi apparatus] → H+ [Golgi apparatus] + Pi [Golgi apparatus] + UMP [Golgi apparatus] | several | - | CANT1 | -
HMR_8485No2: (No2) | 1.1671e-06 prot_Q9Y227 [extracellular] + pmet_HMR_8485 [Golgi apparatus] → H+ [Golgi apparatus] + Pi [Golgi apparatus] + UMP [Golgi apparatus] | several | - | ENTPD4 | -
HMR_8485No3: (No3) | 1.1671e-06 prot_O75354 [extracellular] + pmet_HMR_8485 [Golgi apparatus] → H+ [Golgi apparatus] + Pi [Golgi apparatus] + UMP [Golgi apparatus] | several | - | ENTPD6 | -
arm_HMR_8487: (arm) | H2O + UMP → pmet_HMR_8487 | extracellular | - | NT5C3A or NT5E | -
HMR_8487No1: (No1) | 9.6117e-07 prot_Q9H0P0 + pmet_HMR_8487 → Pi + uridine | extracellular | - | NT5C3A | -
HMR_8487No2: (No2) | 9.6117e-07 prot_P21589 + pmet_HMR_8487 → Pi + uridine | extracellular | - | NT5E | -
HMR_8488No1: (No1) | H2O [cytosol] + XTP [cytosol] + 4.2735e-07 prot_Q9BY32 [extracellular] → H+ [cytosol] + PPi [cytosol] + xanthosine-5-phosphate [cytosol] | several | - | ITPA | -
HMR_8489No1: (No1) | H2O [cytosol] + ITP [cytosol] + 4.2735e-07 prot_Q9BY32 [extracellular] → H+ [cytosol] + IMP [cytosol] + PPi [cytosol] | several | - | ITPA | -
HMR_3967_REVNo1: (reversible) (No1) | CMP [cytosol] + GTP [cytosol] + 2.1368e-06 prot_P30085 [extracellular] → CDP [cytosol] + GDP [cytosol] | several | - | CMPK1 | -
HMR_4024_REVNo1: (reversible) (No1) | ATP [cytosol] + CMP [cytosol] + 2.1368e-06 prot_P30085 [extracellular] → ADP [cytosol] + CDP [cytosol] | several | - | CMPK1 | -
HMR_4026_REVNo1: (reversible) (No1) | ATP [mitochondria] + CMP [mitochondria] + 2.1368e-06 prot_Q5EBM0 [extracellular] → ADP [mitochondria] + CDP [mitochondria] | several | - | CMPK2 | -
HMR_4026No1: (No1) | ADP [mitochondria] + CDP [mitochondria] + 1.4775e-06 prot_Q5EBM0 [extracellular] → ATP [mitochondria] + CMP [mitochondria] | several | - | CMPK2 | -
HMR_7801_REVNo1: (reversible) (No1) | AMP [mitochondria] + GTP [mitochondria] + 2.3742e-06 prot_Q9UIJ7 [extracellular] → ADP [mitochondria] + GDP [mitochondria] | several | - | AK3 | -
arm_HMR_7882_REV: (reversible) (arm) | ATP + GDP → pmet_HMR_7882_REV | nucleus | - | NME1-NME2 or NME1 or NME2 | -
HMR_7882_REVNo1: (reversible) (No1) | 1.0522e-06 prot_P15531 [extracellular] + pmet_HMR_7882_REV [nucleus] → ADP [nucleus] + GTP [nucleus] | several | - | NME1 | -
HMR_7882_REVNo2: (reversible) (No2) | 1.0522e-06 prot_P22392 [extracellular] + pmet_HMR_7882_REV [nucleus] → ADP [nucleus] + GTP [nucleus] | several | - | NME2 | -
arm_HMR_7883_REV: (reversible) (arm) | ATP + UDP → pmet_HMR_7883_REV | mitochondria | - | NME1-NME2 or NME3 or NME4 or NME7 or AK9 or NME6 or NME1 or NME2 | -
HMR_7883_REVNo1: (reversible) (No1) | 1.0522e-06 prot_Q13232 [extracellular] + pmet_HMR_7883_REV [mitochondria] → ADP [mitochondria] + UTP [mitochondria] | several | - | NME3 | -
arm_HMR_7883: (arm) | ADP + UTP → pmet_HMR_7883 | mitochondria | - | NME1-NME2 or NME3 or NME4 or NME7 or AK9 or NME6 or NME1 or NME2 | -
HMR_7883No1: (No1) | 1.9841e-07 prot_Q13232 [extracellular] + pmet_HMR_7883 [mitochondria] → ATP [mitochondria] + UDP [mitochondria] | several | - | NME3 | -
HMR_7883No2: (No2) | 1.9841e-07 prot_O00746 [extracellular] + pmet_HMR_7883 [mitochondria] → ATP [mitochondria] + UDP [mitochondria] | several | - | NME4 | -
HMR_7883No3: (No3) | 1.9841e-07 prot_Q9Y5B8 [extracellular] + pmet_HMR_7883 [mitochondria] → ATP [mitochondria] + UDP [mitochondria] | several | - | NME7 | -
HMR_7883No4: (No4) | 5.5556e-07 prot_Q5TCS8 [extracellular] + pmet_HMR_7883 [mitochondria] → ATP [mitochondria] + UDP [mitochondria] | several | - | AK9 | -
HMR_7883No5: (No5) | 1.9841e-07 prot_O75414 [extracellular] + pmet_HMR_7883 [mitochondria] → ATP [mitochondria] + UDP [mitochondria] | several | - | NME6 | -
HMR_7883No6: (No6) | 1.9841e-07 prot_P15531 [extracellular] + pmet_HMR_7883 [mitochondria] → ATP [mitochondria] + UDP [mitochondria] | several | - | NME1 | -
HMR_7883No7: (No7) | 1.9841e-07 prot_P22392 [extracellular] + pmet_HMR_7883 [mitochondria] → ATP [mitochondria] + UDP [mitochondria] | several | - | NME2 | -
HMR_7883_REVNo2: (reversible) (No2) | 1.0522e-06 prot_O00746 [extracellular] + pmet_HMR_7883_REV [mitochondria] → ADP [mitochondria] + UTP [mitochondria] | several | - | NME4 | -
HMR_7883_REVNo3: (reversible) (No3) | 1.0522e-06 prot_Q9Y5B8 [extracellular] + pmet_HMR_7883_REV [mitochondria] → ADP [mitochondria] + UTP [mitochondria] | several | - | NME7 | -
HMR_7883_REVNo4: (reversible) (No4) | 1.0522e-06 prot_Q5TCS8 [extracellular] + pmet_HMR_7883_REV [mitochondria] → ADP [mitochondria] + UTP [mitochondria] | several | - | AK9 | -
HMR_7883_REVNo5: (reversible) (No5) | 1.0522e-06 prot_O75414 [extracellular] + pmet_HMR_7883_REV [mitochondria] → ADP [mitochondria] + UTP [mitochondria] | several | - | NME6 | -
HMR_7883_REVNo6: (reversible) (No6) | 1.0522e-06 prot_P15531 [extracellular] + pmet_HMR_7883_REV [mitochondria] → ADP [mitochondria] + UTP [mitochondria] | several | - | NME1 | -
HMR_7883_REVNo7: (reversible) (No7) | 1.0522e-06 prot_P22392 [extracellular] + pmet_HMR_7883_REV [mitochondria] → ADP [mitochondria] + UTP [mitochondria] | several | - | NME2 | -
arm_HMR_7884_REV: (reversible) (arm) | ATP + UDP → pmet_HMR_7884_REV | nucleus | - | NME1-NME2 or NME1 or NME2 | -
HMR_7884_REVNo1: (reversible) (No1) | 1.0522e-06 prot_P15531 [extracellular] + pmet_HMR_7884_REV [nucleus] → ADP [nucleus] + UTP [nucleus] | several | - | NME1 | -
HMR_7884_REVNo2: (reversible) (No2) | 1.0522e-06 prot_P22392 [extracellular] + pmet_HMR_7884_REV [nucleus] → ADP [nucleus] + UTP [nucleus] | several | - | NME2 | -
HMR_8458_REVNo1: (reversible) (No1) | ATP [nucleus] + CMP [nucleus] + 2.1368e-06 prot_P30085 [extracellular] → ADP [nucleus] + CDP [nucleus] | several | - | CMPK1 | -
HMR_8464_REVNo1: (reversible) (No1) | CMP [nucleus] + GTP [nucleus] + 2.1368e-06 prot_P30085 [extracellular] → CDP [nucleus] + GDP [nucleus] | several | - | CMPK1 | -
HMR_4640No1: (No1) | ATP [mitochondria] + dUMP [mitochondria] + 5.787e-05 prot_P23919 [extracellular] → ADP [mitochondria] + dUDP [mitochondria] | several | - | DTYMK | -
HMR_4641No1: (No1) | ATP [cytosol] + deoxyuridine [cytosol] + 5.2411e-05 prot_P04183 [extracellular] → ADP [cytosol] + dUMP [cytosol] + H+ [cytosol] | several | - | TK1 | -
HMR_4680No1: (No1) | 2-deoxy-D-ribose-1-phosphate [cytosol] + uracil [cytosol] + 6.5591e-05 prot_Q16831 [extracellular] → deoxyuridine [cytosol] + Pi [cytosol] | several | - | UPP1 | -
HMR_4680_REVNo1: (reversible) (No1) | deoxyuridine [cytosol] + Pi [cytosol] + 6.5591e-05 prot_Q16831 [extracellular] → 2-deoxy-D-ribose-1-phosphate [cytosol] + uracil [cytosol] | several | - | UPP1 | -
HMR_6625No1: (No1) | ATP [mitochondria] + deoxyuridine [mitochondria] + 5.2411e-05 prot_O00142 [extracellular] → ADP [mitochondria] + dUMP [mitochondria] + H+ [mitochondria] | several | - | TK2 | -
arm_HMR_6626: (arm) | dUMP + H2O → pmet_HMR_6626 | mitochondria | - | NT5C or NT5M | -
HMR_6626No1: (No1) | 2.8607e-07 prot_Q8TCD5 [extracellular] + pmet_HMR_6626 [mitochondria] → deoxyuridine [mitochondria] + Pi [mitochondria] | several | - | NT5C | -
HMR_6626No2: (No2) | 2.8607e-07 prot_Q9NPB1 [extracellular] + pmet_HMR_6626 [mitochondria] → deoxyuridine [mitochondria] + Pi [mitochondria] | several | - | NT5M | -
arm_HMR_7878: (arm) | ADP + dITP → pmet_HMR_7878 | cytosol | - | NME1-NME2 or NME3 or NME4 or NME7 or NME6 or NME1 or NME2 | -
HMR_7878No1: (No1) | 1.9841e-07 prot_Q13232 [extracellular] + pmet_HMR_7878 [cytosol] → ATP [cytosol] + dIDP [cytosol] | several | - | NME3 | -
arm_HMR_7878_REV: (reversible) (arm) | ATP + dIDP → pmet_HMR_7878_REV | cytosol | - | NME1-NME2 or NME3 or NME4 or NME7 or NME6 or NME1 or NME2 | -
HMR_7878_REVNo1: (reversible) (No1) | 1.0522e-06 prot_Q13232 [extracellular] + pmet_HMR_7878_REV [cytosol] → ADP [cytosol] + dITP [cytosol] | several | - | NME3 | -
HMR_7879No1: (No1) | dITP [cytosol] + H2O [cytosol] + 4.2735e-07 prot_Q9BY32 [extracellular] → dIMP [cytosol] + H+ [cytosol] + PPi [cytosol] | several | - | ITPA | -
HMR_7880No1: (No1) | dIMP [cytosol] + H2O [cytosol] + 2.8607e-07 prot_Q8TCD5 [extracellular] → deoxyinosine [cytosol] + Pi [cytosol] | several | - | NT5C | -
HMR_7878_REVNo2: (reversible) (No2) | 1.0522e-06 prot_O00746 [extracellular] + pmet_HMR_7878_REV [cytosol] → ADP [cytosol] + dITP [cytosol] | several | - | NME4 | -
HMR_7878_REVNo3: (reversible) (No3) | 1.0522e-06 prot_Q9Y5B8 [extracellular] + pmet_HMR_7878_REV [cytosol] → ADP [cytosol] + dITP [cytosol] | several | - | NME7 | -
HMR_7878_REVNo4: (reversible) (No4) | 1.0522e-06 prot_O75414 [extracellular] + pmet_HMR_7878_REV [cytosol] → ADP [cytosol] + dITP [cytosol] | several | - | NME6 | -
HMR_7878_REVNo5: (reversible) (No5) | 1.0522e-06 prot_P15531 [extracellular] + pmet_HMR_7878_REV [cytosol] → ADP [cytosol] + dITP [cytosol] | several | - | NME1 | -
HMR_7878_REVNo6: (reversible) (No6) | 1.0522e-06 prot_P22392 [extracellular] + pmet_HMR_7878_REV [cytosol] → ADP [cytosol] + dITP [cytosol] | several | - | NME2 | -
HMR_7878No2: (No2) | 1.9841e-07 prot_O00746 [extracellular] + pmet_HMR_7878 [cytosol] → ATP [cytosol] + dIDP [cytosol] | several | - | NME4 | -
HMR_7878No3: (No3) | 1.9841e-07 prot_Q9Y5B8 [extracellular] + pmet_HMR_7878 [cytosol] → ATP [cytosol] + dIDP [cytosol] | several | - | NME7 | -
HMR_7878No4: (No4) | 1.9841e-07 prot_O75414 [extracellular] + pmet_HMR_7878 [cytosol] → ATP [cytosol] + dIDP [cytosol] | several | - | NME6 | -
HMR_7878No5: (No5) | 1.9841e-07 prot_P15531 [extracellular] + pmet_HMR_7878 [cytosol] → ATP [cytosol] + dIDP [cytosol] | several | - | NME1 | -
HMR_7878No6: (No6) | 1.9841e-07 prot_P22392 [extracellular] + pmet_HMR_7878 [cytosol] → ATP [cytosol] + dIDP [cytosol] | several | - | NME2 | -
arm_HMR_7881: (arm) | ADP + dITP → pmet_HMR_7881 | nucleus | - | NME1-NME2 or NME1 or NME2 | -
HMR_7881No1: (No1) | 1.9841e-07 prot_P15531 [extracellular] + pmet_HMR_7881 [nucleus] → ATP [nucleus] + dIDP [nucleus] | several | - | NME1 | -
arm_HMR_7881_REV: (reversible) (arm) | ATP + dIDP → pmet_HMR_7881_REV | nucleus | - | NME1-NME2 or NME1 or NME2 | -
HMR_7881_REVNo1: (reversible) (No1) | 1.0522e-06 prot_P15531 [extracellular] + pmet_HMR_7881_REV [nucleus] → ADP [nucleus] + dITP [nucleus] | several | - | NME1 | -
HMR_7881_REVNo2: (reversible) (No2) | 1.0522e-06 prot_P22392 [extracellular] + pmet_HMR_7881_REV [nucleus] → ADP [nucleus] + dITP [nucleus] | several | - | NME2 | -
HMR_7881No2: (No2) | 1.9841e-07 prot_P22392 [extracellular] + pmet_HMR_7881 [nucleus] → ATP [nucleus] + dIDP [nucleus] | several | - | NME2 | -
arm_HMR_7886: (arm) | ADP + dTTP → pmet_HMR_7886 | mitochondria | - | NME1-NME2 or NME3 or NME4 or NME7 or AK9 or NME6 or NME1 or NME2 | -
HMR_7886No1: (No1) | 1.9841e-07 prot_Q13232 [extracellular] + pmet_HMR_7886 [mitochondria] → ATP [mitochondria] + dTDP [mitochondria] | several | - | NME3 | -
arm_HMR_7886_REV: (reversible) (arm) | ATP + dTDP → pmet_HMR_7886_REV | mitochondria | - | NME1-NME2 or NME3 or NME4 or NME7 or AK9 or NME6 or NME1 or NME2 | -
HMR_7886_REVNo1: (reversible) (No1) | 2.0886e-05 prot_Q13232 [extracellular] + pmet_HMR_7886_REV [mitochondria] → ADP [mitochondria] + dTTP [mitochondria] | several | - | NME3 | -
HMR_7886_REVNo2: (reversible) (No2) | 2.0886e-05 prot_O00746 [extracellular] + pmet_HMR_7886_REV [mitochondria] → ADP [mitochondria] + dTTP [mitochondria] | several | - | NME4 | -
HMR_7886_REVNo3: (reversible) (No3) | 2.0886e-05 prot_Q9Y5B8 [extracellular] + pmet_HMR_7886_REV [mitochondria] → ADP [mitochondria] + dTTP [mitochondria] | several | - | NME7 | -
HMR_7886_REVNo4: (reversible) (No4) | 2.0886e-05 prot_Q5TCS8 [extracellular] + pmet_HMR_7886_REV [mitochondria] → ADP [mitochondria] + dTTP [mitochondria] | several | - | AK9 | -
HMR_7886_REVNo5: (reversible) (No5) | 2.0886e-05 prot_O75414 [extracellular] + pmet_HMR_7886_REV [mitochondria] → ADP [mitochondria] + dTTP [mitochondria] | several | - | NME6 | -
HMR_7886_REVNo6: (reversible) (No6) | 2.0886e-05 prot_P15531 [extracellular] + pmet_HMR_7886_REV [mitochondria] → ADP [mitochondria] + dTTP [mitochondria] | several | - | NME1 | -
HMR_7886_REVNo7: (reversible) (No7) | 2.0886e-05 prot_P22392 [extracellular] + pmet_HMR_7886_REV [mitochondria] → ADP [mitochondria] + dTTP [mitochondria] | several | - | NME2 | -
HMR_7886No2: (No2) | 1.9841e-07 prot_O00746 [extracellular] + pmet_HMR_7886 [mitochondria] → ATP [mitochondria] + dTDP [mitochondria] | several | - | NME4 | -
HMR_7886No3: (No3) | 1.9841e-07 prot_Q9Y5B8 [extracellular] + pmet_HMR_7886 [mitochondria] → ATP [mitochondria] + dTDP [mitochondria] | several | - | NME7 | -
HMR_7886No4: (No4) | 5.5556e-07 prot_Q5TCS8 [extracellular] + pmet_HMR_7886 [mitochondria] → ATP [mitochondria] + dTDP [mitochondria] | several | - | AK9 | -
HMR_7886No5: (No5) | 1.9841e-07 prot_O75414 [extracellular] + pmet_HMR_7886 [mitochondria] → ATP [mitochondria] + dTDP [mitochondria] | several | - | NME6 | -
HMR_7886No6: (No6) | 1.9841e-07 prot_P15531 [extracellular] + pmet_HMR_7886 [mitochondria] → ATP [mitochondria] + dTDP [mitochondria] | several | - | NME1 | -
HMR_7886No7: (No7) | 1.9841e-07 prot_P22392 [extracellular] + pmet_HMR_7886 [mitochondria] → ATP [mitochondria] + dTDP [mitochondria] | several | - | NME2 | -
arm_HMR_7887: (arm) | ADP + dTTP → pmet_HMR_7887 | nucleus | - | NME1-NME2 or NME1 or NME2 | -
HMR_7887No1: (No1) | 1.9841e-07 prot_P15531 [extracellular] + pmet_HMR_7887 [nucleus] → ATP [nucleus] + dTDP [nucleus] | several | - | NME1 | -
arm_HMR_7887_REV: (reversible) (arm) | ATP + dTDP → pmet_HMR_7887_REV | nucleus | - | NME1-NME2 or NME1 or NME2 | -
HMR_7887_REVNo1: (reversible) (No1) | 2.0886e-05 prot_P15531 [extracellular] + pmet_HMR_7887_REV [nucleus] → ADP [nucleus] + dTTP [nucleus] | several | - | NME1 | -
HMR_7887_REVNo2: (reversible) (No2) | 2.0886e-05 prot_P22392 [extracellular] + pmet_HMR_7887_REV [nucleus] → ADP [nucleus] + dTTP [nucleus] | several | - | NME2 | -
HMR_7887No2: (No2) | 1.9841e-07 prot_P22392 [extracellular] + pmet_HMR_7887 [nucleus] → ATP [nucleus] + dTDP [nucleus] | several | - | NME2 | -
arm_HMR_7889: (arm) | ADP + dUTP → pmet_HMR_7889 | nucleus | - | NME1-NME2 or NME1 or NME2 | -
HMR_7889No1: (No1) | 1.9841e-07 prot_P15531 [extracellular] + pmet_HMR_7889 [nucleus] → ATP [nucleus] + dUDP [nucleus] | several | - | NME1 | -
arm_HMR_7889_REV: (reversible) (arm) | ATP + dUDP → pmet_HMR_7889_REV | nucleus | - | NME1-NME2 or NME1 or NME2 | -
HMR_7889_REVNo1: (reversible) (No1) | 1.0522e-06 prot_P15531 [extracellular] + pmet_HMR_7889_REV [nucleus] → ADP [nucleus] + dUTP [nucleus] | several | - | NME1 | -
HMR_8483No1: (No1) | dUTP [nucleus] + H2O [nucleus] + 3.0292e-05 prot_P33316 [extracellular] → dUMP [nucleus] + H+ [nucleus] + PPi [nucleus] | several | - | DUT | -
HMR_7889_REVNo2: (reversible) (No2) | 1.0522e-06 prot_P22392 [extracellular] + pmet_HMR_7889_REV [nucleus] → ADP [nucleus] + dUTP [nucleus] | several | - | NME2 | -
HMR_7889No2: (No2) | 1.9841e-07 prot_P22392 [extracellular] + pmet_HMR_7889 [nucleus] → ATP [nucleus] + dUDP [nucleus] | several | - | NME2 | -
arm_HMR_7890: (arm) | ADP + dCTP → pmet_HMR_7890 | mitochondria | - | NME1-NME2 or NME3 or NME4 or NME7 or AK9 or NME6 or NME1 or NME2 | -
HMR_7890No1: (No1) | 1.9841e-07 prot_Q13232 [extracellular] + pmet_HMR_7890 [mitochondria] → ATP [mitochondria] + dCDP [mitochondria] | several | - | NME3 | -
arm_HMR_7890_REV: (reversible) (arm) | ATP + dCDP → pmet_HMR_7890_REV | mitochondria | - | NME1-NME2 or NME3 or NME4 or NME7 or AK9 or NME6 or NME1 or NME2 | -
HMR_7890_REVNo1: (reversible) (No1) | 1.0522e-06 prot_Q13232 [extracellular] + pmet_HMR_7890_REV [mitochondria] → ADP [mitochondria] + dCTP [mitochondria] | several | - | NME3 | -
HMR_7890_REVNo2: (reversible) (No2) | 1.0522e-06 prot_O00746 [extracellular] + pmet_HMR_7890_REV [mitochondria] → ADP [mitochondria] + dCTP [mitochondria] | several | - | NME4 | -
HMR_7890_REVNo3: (reversible) (No3) | 1.0522e-06 prot_Q9Y5B8 [extracellular] + pmet_HMR_7890_REV [mitochondria] → ADP [mitochondria] + dCTP [mitochondria] | several | - | NME7 | -
HMR_7890_REVNo4: (reversible) (No4) | 1.0522e-06 prot_Q5TCS8 [extracellular] + pmet_HMR_7890_REV [mitochondria] → ADP [mitochondria] + dCTP [mitochondria] | several | - | AK9 | -
HMR_7890_REVNo5: (reversible) (No5) | 1.0522e-06 prot_O75414 [extracellular] + pmet_HMR_7890_REV [mitochondria] → ADP [mitochondria] + dCTP [mitochondria] | several | - | NME6 | -
HMR_7890_REVNo6: (reversible) (No6) | 1.0522e-06 prot_P15531 [extracellular] + pmet_HMR_7890_REV [mitochondria] → ADP [mitochondria] + dCTP [mitochondria] | several | - | NME1 | -
HMR_7890_REVNo7: (reversible) (No7) | 1.0522e-06 prot_P22392 [extracellular] + pmet_HMR_7890_REV [mitochondria] → ADP [mitochondria] + dCTP [mitochondria] | several | - | NME2 | -
HMR_7890No2: (No2) | 1.9841e-07 prot_O00746 [extracellular] + pmet_HMR_7890 [mitochondria] → ATP [mitochondria] + dCDP [mitochondria] | several | - | NME4 | -
HMR_7890No3: (No3) | 1.9841e-07 prot_Q9Y5B8 [extracellular] + pmet_HMR_7890 [mitochondria] → ATP [mitochondria] + dCDP [mitochondria] | several | - | NME7 | -
HMR_7890No4: (No4) | 5.5556e-07 prot_Q5TCS8 [extracellular] + pmet_HMR_7890 [mitochondria] → ATP [mitochondria] + dCDP [mitochondria] | several | - | AK9 | -
HMR_7890No5: (No5) | 1.9841e-07 prot_O75414 [extracellular] + pmet_HMR_7890 [mitochondria] → ATP [mitochondria] + dCDP [mitochondria] | several | - | NME6 | -
HMR_7890No6: (No6) | 1.9841e-07 prot_P15531 [extracellular] + pmet_HMR_7890 [mitochondria] → ATP [mitochondria] + dCDP [mitochondria] | several | - | NME1 | -
HMR_7890No7: (No7) | 1.9841e-07 prot_P22392 [extracellular] + pmet_HMR_7890 [mitochondria] → ATP [mitochondria] + dCDP [mitochondria] | several | - | NME2 | -
arm_HMR_7893: (arm) | ADP + ITP → pmet_HMR_7893 | nucleus | - | NME1-NME2 or NME1 or NME2 | -
HMR_7893No1: (No1) | 1.9841e-07 prot_P15531 [extracellular] + pmet_HMR_7893 [nucleus] → ATP [nucleus] + IDP [nucleus] | several | - | NME1 | -
arm_HMR_7893_REV: (reversible) (arm) | ATP + IDP → pmet_HMR_7893_REV | nucleus | - | NME1-NME2 or NME1 or NME2 | -
HMR_7893_REVNo1: (reversible) (No1) | 1.0522e-06 prot_P15531 [extracellular] + pmet_HMR_7893_REV [nucleus] → ADP [nucleus] + ITP [nucleus] | several | - | NME1 | -
HMR_7893_REVNo2: (reversible) (No2) | 1.0522e-06 prot_P22392 [extracellular] + pmet_HMR_7893_REV [nucleus] → ADP [nucleus] + ITP [nucleus] | several | - | NME2 | -
HMR_7893No2: (No2) | 1.9841e-07 prot_P22392 [extracellular] + pmet_HMR_7893 [nucleus] → ATP [nucleus] + IDP [nucleus] | several | - | NME2 | -
HMR_8477No1: (No1) | ADP [mitochondria] + dCMP [mitochondria] + H+ [mitochondria] + 8.5208e-05 prot_P27707 [extracellular] → ATP [mitochondria] + deoxycytidine [mitochondria] | several | - | DCK | -
HMR_8477_REVNo1: (reversible) (No1) | ATP [mitochondria] + deoxycytidine [mitochondria] + 0.00069444 prot_P27707 [extracellular] → ADP [mitochondria] + dCMP [mitochondria] + H+ [mitochondria] | several | - | DCK | -
HMR_8486No1: (No1) | adenosine [cytosol] + Pi [cytosol] + 0.0001634 prot_P00491 [extracellular] → adenine [cytosol] + ribose-1-phosphate [cytosol] | several | - | PNP | -
HMR_8486_REVNo1: (reversible) (No1) | adenine [cytosol] + ribose-1-phosphate [cytosol] + 2.5253e-06 prot_P00491 [extracellular] → adenosine [cytosol] + Pi [cytosol] | several | - | PNP | -